One subsystem of Path2Models BMID000000142737, a genome-scale metabolic model of Corynebacterium pseudotuberculosis 1/06-A: 14 reactions and 10 genes.
The model assigns no subsystems; reactions are grouped by the KEGG pathway of their KEGG reaction, so a group may be only a fragment of its pathway. Arrows are two-way because the pipeline did not curate directions.

reaction | equation | compartment | EC | gene rule | PMID
UDP-N-acetylmuramoyl-L-alanyl-D-glutamyl-meso-2,6-diaminoheptanedioate:D-alanyl-D-alanine ligase(ADP-forming) | H(+) + UDP-N-acetylmuramoyl-L-alanyl-D-glutamyl-6-carboxy-L-lysyl-D-alanyl-D-alanine + ADP + phosphate <=> UDP-N-acetylmuramoyl-L-alanyl-D-gamma-glutamyl-meso-2,6-diaminoheptanedioate(4-) + ATP + D-alanyl-D-alanine | intracellular | 6.3.2.10, 6.3.2.15 | Cp106_1378 | -
D-alanine:D-alanine ligase (ADP-forming) | H(+) + D-alanyl-D-alanine + ADP + phosphate <=> 2 D-alanine zwitterion + ATP | intracellular | 6.3.2.4 | Cp106_0899 | -
UDP-N-acetylmuramoyl-L-alanyl-D-glutamyl-L-lysine:alanyl-D-alanine ligase (ADP-forming) | H(+) + ADP + UDP-N-acetyl-alpha-D-muramoyl-L-alanyl-gamma-D-glutamyl-L-lysyl-D-alanyl-D-alanine + phosphate <=> ATP + D-alanyl-D-alanine + UDP-N-acetylmuramoyl-L-alanyl-D-gamma-glutamyl-L-lysine(3-) | intracellular | 6.3.2.10 | Cp106_1378 | -
UDP-N-acetylmuramoyl-L-alanyl-D-glutamate:(L)-meso-2,6-diaminoheptanedioate gamma-ligase (ADP-forming) | H(+) + UDP-N-acetylmuramoyl-L-alanyl-D-gamma-glutamyl-meso-2,6-diaminoheptanedioate(4-) + ADP + phosphate <=> ATP + meso-2,6-diaminopimelic acid dizwitterion + UDP-N-acetylmuramoyl-L-alanyl-D-glutamate(4-) | intracellular | 6.3.2.13 | Cp106_1379 | -
UDP-N-acetylmuramoyl-L-alanine:D-glutamate ligase(ADP-forming) | H(+) + ADP + phosphate + UDP-N-acetylmuramoyl-L-alanyl-D-glutamate(4-) <=> UDP-N-acetylmuramoyl-L-alaninate(3-) + ATP + D-glutamate | intracellular | 6.3.2.9 | Cp106_1376 | -
UDP-N-acetylmuramate:L-alanine ligase (ADP-forming) | H(+) + UDP-N-acetylmuramoyl-L-alaninate(3-) + ADP + phosphate <=> ATP + L-alanine zwitterion + UDP-N-acetyl-alpha-D-muramate | intracellular | 6.3.2.8 | Cp106_1373 | -
UDP-N-acetylmuramate:NADP+ oxidoreductase | H(+) + NADH(2-) + UDP-N-acetyl-3-O-(1-carboxylatovinyl)-alpha-D-glucosamine <=> UDP-N-acetyl-alpha-D-muramate + NAD(+) | intracellular | 1.1.1.158 | Cp106_0248 | -
UDP-N-acetylmuramate:NADP+ oxidoreductase | H(+) + UDP-N-acetyl-3-O-(1-carboxylatovinyl)-alpha-D-glucosamine + NADPH <=> NADP(+) + UDP-N-acetyl-alpha-D-muramate | intracellular | 1.1.1.158 | Cp106_0248 | -
undecaprenyl-diphosphate phosphohydrolase | H2O + Undecaprenyl diphosphate <=> H(+) + ditrans,octacis-undecaprenyl phosphate + phosphate | intracellular | 3.6.1.27 | Cp106_1032 | -
UDPMurAc(oyl-L-Ala-D-gamma-Glu-L-Lys-D-Ala-D-Ala):undecaprenyl-phosphate phospho-N-acetylmuramoyl-pentapeptide-transferase | undecaprenyldiphosphonato-N-acetylmuramoyl-L-alanyl-D-gamma-glutamyl-L-lysyl-D-alanyl-D-alanine + UMP(2-) <=> UDP-N-acetyl-alpha-D-muramoyl-L-alanyl-gamma-D-glutamyl-L-lysyl-D-alanyl-D-alanine + ditrans,octacis-undecaprenyl phosphate | intracellular | 2.7.8.13 | Cp106_1377 | -
UDP-N-acetylmuramoyl-L-alanyl-gamma-D-glutamyl-meso-2,6-diaminopimeloyl-D-alanyl-D-alanine:undecaprenyl-phosphate phospho-N-acetylmuramoyl-pentapeptide-transferase | UDP-N-acetylmuramoyl-L-alanyl-D-glutamyl-6-carboxy-L-lysyl-D-alanyl-D-alanine + ditrans,octacis-undecaprenyl phosphate <=> N-acetylmuramoyl-L-alanyl-D-glutamyl-meso-2,6-diaminopimelyl-D-alanyl-D-alanine-diphosphoundecaprenol + UMP(2-) | intracellular | 2.7.8.13 | Cp106_1377 | -
UDP-N-acetyl-D-glucosamine:undecaprenyl-diphospho-N-acetylmuramoyl-L-alanyl-gamma-D-glutamyl-meso-2,6-diaminopimeloyl-D-alanyl-D-alanine 4-beta-N-acetylglucosaminlytransferase | H(+) + N-acetylmuramoyl-L-alanyl-D-glutamyl-meso-2,6-diaminopimelyl-D-alanyl-D-alanine-diphosphoundecaprenyl-N-acetylglucosamine + UDP <=> N-acetylmuramoyl-L-alanyl-D-glutamyl-meso-2,6-diaminopimelyl-D-alanyl-D-alanine-diphosphoundecaprenol + UDP-N-acetyl-alpha-D-glucosamine(2-) | intracellular | 2.4.1.227 | Cp106_1374 | -
Phosphoenolpyruvate:UDP-N-acetyl-D-glucosamine 1-carboxyvinyl-transferase | UDP-N-acetyl-alpha-D-glucosamine(2-) + phosphoenolpyruvate <=> UDP-N-acetyl-3-O-(1-carboxylatovinyl)-alpha-D-glucosamine + phosphate | intracellular | 2.5.1.7 | Cp106_1652 | -
UDP-N-acetyl-D-glucosamine:N-acetyl-alpha-D-muramyl(oyl-L-Ala-gamma-D-Glu-L-Lys-D-Ala-D-Ala)-diphosphoundecaprenol 4-beta-N-acetylglucosaminlytransferase | H(+) + undecaprenyldiphosphonato-N-acetyl-(N-acetylglucosaminyl)muramoyl-L-alanyl-gamma-D-glutamyl-L-lysyl-D-alanyl-D-alanine + UDP <=> undecaprenyldiphosphonato-N-acetylmuramoyl-L-alanyl-D-gamma-glutamyl-L-lysyl-D-alanyl-D-alanine + UDP-N-acetyl-alpha-D-glucosamine(2-) | intracellular | 2.4.1.227 | Cp106_1374 | -

Subsystem: Peptidoglycan biosynthesis